Pyruvate metabolism in an organism or community that the file does not name
Subsystem of new_model_v3 (LewisLabUCSD/celegans_reconciliation), a genome-scale metabolic model of an organism or community that the file does not name. It holds 9 reactions and 6 genes.

- NAD+ + D-Lactaldehyde <=> H+ + NADH + Methylglyoxal in the cytosol. Lactaldehyde:NAD+ 1-oxidoreductase, encoded by Y39G8B.1.
- ATP + H2O + Pyruvate => 2 H+ + AMP + Phosphate + Phosphoenolpyruvate in the cytosol. ATP:pyruvate,water phosphotransferase, encoded by T21C9.6.
- NADP+ + L-Malate => Pyruvate + CO2 + NADPH in the mitochondrion. (S)-Malate:NADP+ oxidoreductase(oxaloacetate-decarboxylating), encoded by Y48B6A.12.
- Pyruvate + H2O + ATP => 2 H+ + Phosphate + AMP + Phosphoenolpyruvate in the mitochondrion. ATP:pyruvate,water phosphotransferase, encoded by T21C9.6.
- Glyceraldehyde 3-phosphate => Phosphate + Methylglyoxal in the cytosol. methylglyoxal synthase, encoded by unknown gene.
- Dihydroxyacetone phosphate => Phosphate + Methylglyoxal in the cytosol. methylglyoxal synthase, encoded by unknown gene.
- H2O + (R)-S-Lactoylglutathione => H+ + Reduced glutathione + D-Lactate in the mitochondrion. (R)-S-Lactoylglutathione hydrolase, encoded by Y17G7B.3.
- Reduced glutathione + Methylglyoxal <=> (R)-S-Lactoylglutathione in the mitochondrion. glyoxalase-1, encoded by C16C10.10.
- D-Lactate + 2 Ferricytochrome c => Pyruvate + 2 H+ + 2 Ferrocytochrome C in the mitochondrion. (R)-Lactate:ferricytochrome-c 2-oxidoreductase, encoded by F32D8.12.

Genes: Y39G8B.1, Y17G7B.3, F32D8.12, T21C9.6, Y48B6A.12, C16C10.10